Cofactor and Prosthetic Group Metabolism in an organism or community that the file does not name
Subsystem of CP063780 (sDiegoMart/coralme), a genome-scale metabolic model of an organism or community that the file does not name. It holds 3 reactions and 8 genes.
The model file names no subsystems; reactions are grouped by the subsystem or pathway that their identifiers have in BiGG, VMH, KEGG or MetaCyc, so a group may be only a fragment of its pathway.

reaction | equation | compartment | EC | gene rule | PMID
THIORDXi: Hydrogen peroxide reductase (thioredoxin) | Hydrogen peroxide + Reduced thioredoxin -> 2 H2O + Oxidized thioredoxin | cytosol | 1.11.1.15, 1.11.1.16 | (G_PA14_51290 or G_PA14_18690 or G_PA14_01710 or G_PA14_18690 or G_PA14_31810) and (G_PA14_69200 or G_PA14_11340) | -
PNP_1: Purine-nucleoside phosphorylase | Phosphate + N Ribosylnicotinamide <-> H+ + Nicotinamide + Alpha-D-Ribose 1-phosphate | cytosol | 3.2.2.1 | G_PA14_01760 | -
AKP1_2: Alkaline phosphatase (Dihydroneopterin) | 3 H2O + 2-Amino-4-hydroxy-6-(erythro-1,2,3-trihydroxypropyl)dihydropteridine triphosphate -> 3 Phosphate + 2 H+ + Dihydroneopterin | cytosol | 3.1.3.1 | G_PA14_13330 | -

Genes: G_PA14_51290, G_PA14_18690, G_PA14_01710, G_PA14_31810, G_PA14_69200, G_PA14_11340, G_PA14_01760, G_PA14_13330